Arginine and proline metabolism in Bacteroides nordii (metagenomic species pangenome msp_0054)
Subsystem of Gut microbiome atlas model msp_0054, a genome-scale metabolic model of Bacteroides nordii (metagenomic species pangenome msp_0054). It holds 23 reactions.
The model file names no subsystems; reactions are grouped by the subsystem or pathway that their identifiers have in BiGG, VMH, KEGG or MetaCyc, so a group may be only a fragment of its pathway.

- H2O + N-Succinyl-L-glutamate ⇌ L-Glutamate + Succinate in the cytosol. N-succinyl-L-glutamate amidohydrolase (EC 3.5.1.96), no gene assigned.
- ATP + L-Glutamate + H+ ⇌ ADP + L-Glutamyl 5-phosphate in the cytosol. ATP:L-glutamate 5-phosphotransferase (EC 2.7.2.11), no gene assigned.
- NADP + Phosphate + L-Glutamate5-semialdehyde ⇌ NADPH + L-Glutamyl 5-phosphate in the cytosol. L-Glutamate-5-semialdehyde:NADP+ 5-oxidoreductase (phosphorylationg) (EC 1.2.1.41), no gene assigned.
- Acetyl-CoA + L-Glutamate → CoA + H+ + N-Acetyl-L-glutamate in the cytosol. Acetyl-CoA:L-glutamate N-acetyltransferase (EC 2.3.1.1), no gene assigned.
- L-Glutamate + N-Acetylornithine ⇌ Ornithine + N-Acetyl-L-glutamate in the cytosol. N2-Acetyl-L-ornithine:L-glutamate N-acetyltransferase (EC 2.3.1.35), no gene assigned.
- Ornithine + Carbamoylphosphate → Phosphate + 2 H+ + Citrulline in the cytosol. Carbamoyl-phosphate:L-ornithine carbamoyltransferase (EC 2.1.3.3), no gene assigned.
- ATP + H+ + N-Acetyl-L-glutamate ⇌ ADP + n-acetylglutamyl-phosphate in the cytosol. ATP:N-acetyl-L-glutamate 5-phosphotransferase (EC 2.7.2.8), no gene assigned.
- NADP + Phosphate + 2-Acetamido-5-oxopentanoate ⇌ NADPH + n-acetylglutamyl-phosphate in the cytosol. N-Acetyl-L-glutamate-5-semialdehyde:NADP+ 5-oxidoreductase (EC 1.2.1.38), no gene assigned.
- 2-Oxoglutarate + N-Acetylornithine ⇌ L-Glutamate + 2-Acetamido-5-oxopentanoate in the cytosol. N2-Acetyl-L-ornithine:2-oxoglutarate aminotransferase (EC 2.6.1.11), no gene assigned.
- L-Arginine + H+ → CO2 + Agmatine in the cytosol. L-Arginine carboxy-lyase (EC 4.1.1.19), no gene assigned.
- H2O + Agmatine → Urea + Putrescine in the cytosol. Agmatine amidinohydrolase (EC 3.5.3.11), no gene assigned.
- Acetyl-CoA + Putrescine → CoA + H+ + N-Acetylputrescine in the cytosol. Acetyl-CoA:alkane-alpha,omega-diamine N-acetyltransferase (EC 2.3.1.57), no gene assigned.
- H2O + Agmatine → NH3 + N-Carbamoylputrescine in the cytosol. Agmatine iminohydrolase (EC 3.5.3.12), no gene assigned.
- H2O + 2 H+ + N-Carbamoylputrescine → CO2 + NH3 + Putrescine in the cytosol. N-Carbamoylputrescine amidohydrolase (EC 3.5.1.53), no gene assigned.
- H2O + N-Acetylornithine → Acetate + Ornithine in the cytosol. N2-Acetyl-L-ornithine amidohydrolase (EC 3.5.1.14, 3.5.1.16), no gene assigned.
- NAD + L-Proline ⇌ NADH + H+ + 1-Pyrroline-5-carboxylate in the cytosol. L-Proline:NAD+ 5-oxidoreductase (EC 1.5.1.2), no gene assigned.
- NADP + L-Proline ⇌ NADPH + H+ + 1-Pyrroline-5-carboxylate in the cytosol. L-Proline:NADP+ 5-oxidoreductase (EC 1.5.1.2), no gene assigned.
- H2O + Creatinine → Creatine in the cytosol. Creatinine amidohydrolase (EC 3.5.2.10), no gene assigned.
- H2O + Homocarnosine ⇌ L-Histidine + GABA in the cytosol. alpha-Aminobutyryl histidine hydrolase (EC 3.4.13.3), no gene assigned.
- NAD + trans-4-Hydroxy-L-proline ⇌ NADH + H+ + 3-Hydroxy-L-1-pyrroline-5-carboxylate in the cytosol. trans-4-Hydroxy-L-proline:NAD+ 5-oxidoreductase (EC 1.5.1.2, 1.5.1.12), no gene assigned.
- NADP + trans-4-Hydroxy-L-proline ⇌ NADPH + H+ + 3-Hydroxy-L-1-pyrroline-5-carboxylate in the cytosol. trans-4-Hydroxy-L-proline:NADP+ 5-oxidoreductase (EC 1.5.1.2, 1.5.1.12), no gene assigned.
- Carbamoylphosphate + N-Acetylornithine → Phosphate + 2 H+ + N-Acetyl-L-citrulline in the cytosol. carbamoyl-phosphate:N2-acetyl-L-ornithine carbamoyltransferase (EC 2.1.3.9), no gene assigned.
- Carbamoylphosphate + N2-Succinyl-L-ornithine ⇌ Phosphate + N-Succinyl-L-citrulline in the cytosol. carbamoyl-phosphate:N2-succinyl-L-ornithine carbamoyltransferase (EC 2.1.3.11), no gene assigned.